Benzoxazinoid biosynthesis in Campylobacter jejuni subsp. jejuni (strain IA3902)
Subsystem of Path2Models BMID000000142113, a genome-scale metabolic model of Campylobacter jejuni subsp. jejuni (strain IA3902). It holds 1 reaction and 1 gene.
The model assigns no subsystems; reactions are grouped by the KEGG pathway of their KEGG reaction, so a group may be only a fragment of its pathway. Arrows are two-way because the pipeline did not curate directions.

- indole + D-glyceraldehyde 3-phosphate <=> (1S,2R)-1-C-(indol-3-yl)glycerol 3-phosphate(2-) in the intracellular. (1S,2R)-1-C-(indol-3-yl)glycerol 3-phosphate D-glyceraldehyde-3-phosphate-lyase (EC 4.1.2.8, 4.2.1.20), encoded by CJSA_0323.